One subsystem of A2M03 (sirno/niche_expansion_data), a genome-scale metabolic model of an organism or community that the file does not name: 8 reactions and 6 genes.
The model file names no subsystems; reactions are grouped by the subsystem or pathway that their identifiers have in BiGG, VMH, KEGG or MetaCyc, so a group may be only a fragment of its pathway.

- H2O + NAD+ + Propanal => 2 H+ + NADH + Propionate (n-C3:0) in the cytosol. Aldehyde dehydrogenase  propanal  NAD, encoded by SEED_fig_6666666_304714_peg_1400 or SEED_fig_6666666_304714_peg_4666.
- H2O + NAD+ + Aminoacetaldehyde => Glycine + H+ + NADH in the cytosol. Aldehyde dehydrogenase  aminoacetaldehyde  NAD, encoded by SEED_fig_6666666_304714_peg_1400 or SEED_fig_6666666_304714_peg_4666.
- H2O + NAD+ + Hexanal => 2 H+ + Hexanoate (n-C6:0) + NADH in the cytosol. Aldehyde dehydrogenase  hexanal  NAD (EC 1.2.1.3, 1.2.1.36, 1.2.1.48), encoded by SEED_fig_6666666_304714_peg_1400 or SEED_fig_6666666_304714_peg_4666.
- L-Arabinose + H+ + NADPH <=> NADP+ + L Arabinitol in the cytosol. Arabinose reductase (EC 1.1.1.2, 1.1.1.21), encoded by SEED_fig_6666666_304714_peg_3112.
- 2 H2O + Dextrin => 2 D-Glucose in the cytosol. Maltodextrin glucosidase  dextrin, encoded by SEED_fig_6666666_304714_peg_568.
- Beta D glucose 6 phosphate <=> Beta D Glucose 1 phosphate in the cytosol. B phosphoglucomutase (EC 5.4.2.6), encoded by SEED_fig_6666666_304714_peg_3653.
- H2O + Salicin 6-phosphate => D-Glucose 6-phosphate + 2 Hydroxymethyl phenol in the cytosol. Salicin 6 phosphate glucohydrolase (EC 3.2.1.86), no gene assigned.
- H+ + L-tartrate => CO2 + (R)-Glycerate in the cytosol. Tartrate decarboxylase (EC 4.1.1.73), encoded by SEED_fig_6666666_304714_peg_4339.

Subsystem: Carbohydrates and related molecules